One subsystem of Model Exported from COBRA Toolbox (hongzhonglu/yeast_GEM_multi_omics_analysis), a genome-scale metabolic model of Saccharomyces cerevisiae S288C: 13 reactions and 22 genes.

- beta-D-mannosyldiacetylchitobiosyldiphosphodolichol + GDP-alpha-D-mannose + H+ -> alpha-D-mannosyl-beta-D-mannosyldiacetylchitobiosyldiphosphodolichol + GDP in the cytoplasm. alpha 1,2-mannosyltransferase, encoded by KTR4 [YBR199W] or KTR3 [YBR205W] or KRE2 [YDR483W] or YUR1 [YJL139C] or KTR2 [YKR061W] or KTR5 [YNL029C] or KTR1 [YOR099W] or KTR6 [YPL053C]. model.S(604,171) curated (PR #222)
- GDP-alpha-D-mannose + N,N'-diacetylchitobiosyldiphosphodolichol -> beta-D-mannosyldiacetylchitobiosyldiphosphodolichol + GDP + H+ in the cytoplasm. beta-1,4 mannosyltransferase, encoded by ALG1 [YBR110W]. model.S(601,205) curated (PR #222)
- CTP + dolichol + H+ -> CDP + dolichyl phosphate in the cytoplasm. dolichol kinase, encoded by SEC59 [YMR013C]. model.S(601,317) curated (PR #222)
- dolichyl phosphate + GDP-alpha-D-mannose -> dolichyl D-mannosyl phosphate + GDP + H+ in the cytoplasm. dolichyl-phosphate D-mannosyltransferase, encoded by DPM1 [YPR183W]. model.S(601,318) curated (PR #222)
- dolichyl D-mannosyl phosphate -> dolichyl phosphate + mannan in the cytoplasm. dolichyl-phosphate-mannose--protein mannosyltransferase, encoded by (PMT2 [YAL023C] and PMT1 [YDL095W]) or PMT5 [YDL093W] or PMT4 [YJR143C] or PMT3 [YOR321W]. model.S(602,319) curated (PR #222)
- dolichyl phosphate + UDP-N-acetyl-alpha-D-glucosamine <-> N-Acetyl-D-glucosaminyldiphosphodolichol + UMP in the cytoplasm. UDP-N-acetyl-D-glucosamine:dolichyl-phosphate N-acetyl-D-glucosamine phosphotransferase, encoded by ALG7 [YBR243C]. added after new annotation (PR #142)
- dolichyl D-mannosyl phosphate + G10596 <-> dolichyl phosphate + G10597 in the cytoplasm. Dol-P-Man:Man(7)GlcNAc(2)-PP-Dol alpha-1,6-mannosyltransferase (EC 2.4.1.260) (Asparagine-linked glycosylation protein 12) (Dolichyl-P-Man:Man(7)GlcNAc(2)-PP-dolichyl-alpha-1,6-mannosyltransferase) (Extracellular mutant protein 39) (Mannosyltransferase ALG12), encoded by ALG12 [YNR030W]. added after new annotation (PR #142)
- H+ + Dolichyl beta-D-glucosyl phosphate + G00007 <-> dolichyl phosphate + G10598 in the cytoplasm. dolichyl beta-D-glucosyl phosphate:D-Man-alpha-(1->2)-D-Man-alpha-(1->2)-D-Man-alpha-(1->3)-[D-Man-alpha-(1->2)-D-Man-alpha-(1->3)-[D-Man-alpha-(1->2)-D-Man-alpha-(1->6)]-D-Man-alpha-(1->6)]-D-Man-beta-(1->4)-D-GlcNAc-beta-(1->4)-D-GlcNAc-diphosphodolichol alpha-1,3-glucosyltransferase, encoded by ALG6 [YOR002W]. added after new annotation (PR #142) | model.S(602,3681) curated (PR #222)
- dolichyl phosphate + UDP-D-glucose <-> 2 H+ + UDP + Dolichyl beta-D-glucosyl phosphate in the cytoplasm. UDPglucose:dolichyl-phosphate beta-D-glucosyltransferase, encoded by ALG5 [YPL227C]. added after new annotation (PR #142) | MetaNetX ID curated (PR #220) | model.S(602,3689) curated (PR #222)
- H2O + G00171 <-> D-glucose + G00010 in the cytoplasm. Glucosidase 2 subunit alpha (EC 3.2.1.84) (Alpha-glucosidase II subunit alpha) (Glucosidase II subunit alpha) (Reversal of TOR2 lethality protein 2), encoded by ROT2 [YBR229C]. added after new annotation (PR #142)
- H2O + G00010 <-> D-glucose + G00011 in the cytoplasm. Glucosidase 2 subunit alpha (EC 3.2.1.84) (Alpha-glucosidase II subunit alpha) (Glucosidase II subunit alpha) (Reversal of TOR2 lethality protein 2), encoded by ROT2 [YBR229C]. added after new annotation (PR #142)
- GDP-alpha-D-mannose + G00003 <-> H+ + GDP + G00004 in the cytoplasm. Alpha-1,3/1,6-mannosyltransferase ALG2 (EC 2.4.1.132) (EC 2.4.1.257) (Asparagine-linked glycosylation protein 2) (GDP-Man:Man(1)GlcNAc(2)-PP-Dol alpha-1,3-mannosyltransferase) (GDP-Man:Man(1)GlcNAc(2)-PP-dolichol mannosyltransferase) (GDP-Man:Man(2)GlcNAc(2)-PP-Dol alpha-1,6-mannosyltransferase), encoded by ALG2 [YGL065C]. added after new annotation (PR #142)
- GDP-alpha-D-mannose + G00004 <-> H+ + GDP + G00005 in the cytoplasm. GDP-D-mannose:D-Man-alpha-(1->3)-D-Man-beta-(1->4)-D-GlcNAc-beta-(1->4)-D-GlcNAc-diphosphodolichol alpha-6-mannosyltransferase, encoded by ALG2 [YGL065C]. added after new annotation (PR #142)

Subsystem: N-glycan biosynthesis